Path2Models BMID000000141557: Purine metabolism
Organism: Coraliomargarita akajimensis (strain DSM 45221 / IAM 15411 / JCM 23193 / KCTC 12865)
83 reactions and 102 genes.
The model assigns no subsystems; reactions are grouped by the KEGG pathway of their KEGG reaction, so a group may be only a fragment of its pathway. Arrows are two-way because the pipeline did not curate directions.

reaction | equation | compartment | EC | gene rule | PMID
MNXR4545_i: ATP:pyruvate 2-O-phosphotransferase | pyruvate + ATP <-> H(+) + ADP + phosphoenolpyruvate | intracellular | 2.7.1.40 | Caka_2210 or Caka_1647 or Caka_0202 or MetaCyc_GI4D_2250_MONOMER | -
MNXR59149_i: GTP:pyruvate 2-O-phosphotransferase | H(+) + pyruvate + GTP <-> H(+) + GDP(2-) + phosphoenolpyruvate | intracellular | 2.7.1.40 | Caka_2210 or Caka_1647 | -
MNXR55888_i: 2'-Deoxyguanosine 5'-diphosphate:oxidized-thioredoxin 2'-oxidoreductase | thioredoxin + GDP(2-) <-> thioredoxin disulfide + H2O + dGDP | intracellular | 1.17.4.1 | Caka_0983 or Caka_1478 or Caka_1479 | -
MNXR55214_i: ATP:dGMP phosphotransferase | dGDP + ADP <-> ATP + dGMP(2-) | intracellular | 2.7.4.12, 2.7.4.8 | Caka_2132 | -
MNXR3881_i: 2'-Deoxyguanosine 5'-monophosphate phosphohydrolase | H2O + dGMP(2-) <-> 2'-deoxyguanosine + phosphate | intracellular | 3.1.3.2, 3.1.3.31, 3.1.3.5, 3.1.3.6, 3.6.1.11 | Caka_2409 | -
MNXR4525_i: Deoxyguanosine:orthophosphate ribosyltransferase | guanine + 2-deoxy-alpha-D-ribose 1-phosphate(2-) <-> 2'-deoxyguanosine + phosphate | intracellular | 2.4.2.1, 2.4.2.4 | Caka_3028 | -
MNXR3905_i: dGTP triphosphohydrolase | H2O + dGTP(3-) <-> H(+) + triphosphate(4-) + 2'-deoxyguanosine | intracellular | 3.1.5.1 | Caka_1760 or MetaCyc_GI4D_1793_MONOMER | -
MNXR1527_i: ATP:deoxyguanosine 5'-phosphotransferase | H(+) + dGMP(2-) + ADP <-> ATP + 2'-deoxyguanosine | intracellular | 2.7.1.113, 2.7.1.74 | Caka_2409 | -
MNXR3894_i: 2'-Deoxyguanosine 5'-triphosphate diphosphohydrolase | H2O + dGTP(3-) <-> H(+) + diphosphate(3-) + dGMP(2-) | intracellular | 3.5.4.25, 3.6.1.-, 3.6.1.19, 3.6.1.23, 3.6.1.55, 3.6.1.56 | Caka_0011 or Caka_3036 | -
MNXR55597_i: 5-phosphoribosylamine:diphosphate phospho-alpha-D-ribosyltransferase (glutamate-amidating) | H2O + L-glutamine zwitterion + 5-phosphoribosyl diphosphate <-> diphosphate(3-) + 5-phosphonato-D-ribosylaminium(1-) + L-glutamate | intracellular | 2.4.2.14 | Caka_1296 or MetaCyc_GI4D_1319_MONOMER | -
MNXR32727_i: Xanthosine-5'-phosphate:L-glutamine amido-ligase (AMP-forming) | H2O + 5'-xanthylate(2-) + ATP + L-glutamine zwitterion <-> 2 H(+) + diphosphate(3-) + GMP(3-) + AMP + L-glutamate | intracellular | 6.3.4.1, 6.3.5.2 | Caka_2355 or MetaCyc_GI4D_1752_MONOMER or MetaCyc_GI4D_2397_MONOMER | -
MNXR55855_i: 5'-Phosphoribosylformylglycinamide:L-glutamine amido-ligase (ADP-forming) | H2O + ATP + L-glutamine zwitterion + N(2)-formyl-N(1)-(5-phospho-D-ribosyl)glycinamide(2-) <-> H(+) + 2-(Formamido)-N1-(5-prime-phosphoribosyl)acetamidine + ADP + L-glutamate + phosphate | intracellular | 6.3.5.3 | Caka_0148 or MetaCyc_GI4D_145_MONOMER or MetaCyc_GI4D_148_MONOMER | -
MNXR55853_i: 2-(Formamido)-N1-(5-phosphoribosyl)acetamidine cyclo-ligase (ADP-forming) | H(+) + ATP + 2-(Formamido)-N1-(5-prime-phosphoribosyl)acetamidine <-> H(+) + 5-amino-1-(5-phosphonato-D-ribosyl)imidazol-3-ium + ADP + phosphate | intracellular | 6.3.3.1 | Caka_2283 or MetaCyc_GI4D_2325_MONOMER | -
MNXR590_i: 5-amino-1-(5-phospho-D-ribosyl)imidazole:carbon-dioxide ligase (ADP-forming) | 2 H(+) + 5-carboxylatoamino-1-(5-O-phosphonato-D-ribosyl)imidazole(3-) + ADP + phosphate <-> ATP + 5-amino-1-(5-phosphonato-D-ribosyl)imidazol-3-ium + bicarbonate | intracellular | 6.3.4.18 | Caka_2016 or MetaCyc_GI4D_2056_MONOMER | -
MNXR592_i: 1-(5-phospho-D-ribosyl)-5-amino-4-imidazolecarboxylate carboxy-lyase | 2 H(+) + 5-amino-1-(5-phosphonato-D-ribosyl)imidazole-4-carboxylate <-> CO(2) + 5-amino-1-(5-phosphonato-D-ribosyl)imidazol-3-ium | intracellular | 4.1.1.21 | MetaCyc_GI4D_2055_MONOMER or MetaCyc_GI4D_2056_MONOMER or MetaCyc_GI4D_3099_MONOMER | -
MNXR5297_i: Urea amidohydrolase | 2 H(+) + urea + H2O <-> CO(2) + 2 NH4(+) | intracellular | 3.5.1.5 | Caka_2154 or Caka_2155 or Caka_2156 or MetaCyc_GI4D_2194_MONOMER or MetaCyc_GI4D_2195_MONOMER or MetaCyc_GI4D_2196_MONOMER | -
MNXR1064_i: ATP:carbamate phosphotransferase | 2 H(+) + carbamoyl phosphate(2-) + ADP <-> CO(2) + NH4(+) + ATP | intracellular | 2.7.2.2 | - | -
MNXR1403_i: Deoxyadenosine aminohydrolase | H(+) + H2O + 2'-deoxyadenosine <-> NH4(+) + 2'-deoxyinosine | intracellular | 3.5.4.17, 3.5.4.4 | Caka_0212 or MetaCyc_GI4D_213_MONOMER | -
MNXR4527_i: Deoxyinosine:orthophosphate ribosyltransferase | hypoxanthine + 2-deoxy-alpha-D-ribose 1-phosphate(2-) <-> phosphate + 2'-deoxyinosine | intracellular | 2.4.2.1, 2.4.2.4 | Caka_3028 | -
MNXR466_i: Adenosine aminohydrolase | H(+) + H2O + adenosine <-> NH4(+) + inosine | intracellular | 3.5.4.4 | Caka_0212 or MetaCyc_GI4D_213_MONOMER | -
MNXR3873_i: Inosine 5'-monophosphate phosphohydrolase | inosine + phosphate <-> IMP(2-) + H2O | intracellular | 3.1.3.1, 3.1.3.31, 3.1.3.5 | Caka_2409 | -
MNXR54990_i: IMP:L-aspartate ligase (GDP-forming) | H(+) + IMP(2-) + L-aspartate(1-) + GTP <-> 2 H(+) + GDP(2-) + N(6)-(1,2-dicarboxylatoethyl)-AMP(4-) + phosphate | intracellular | 6.3.4.4 | Caka_1877 or MetaCyc_GI4D_1916_MONOMER | -
MNXR514_i: N6-(1,2-dicarboxyethyl)AMP AMP-lyase (fumarate-forming) | AMP + fumarate(2-) <-> N(6)-(1,2-dicarboxylatoethyl)-AMP(4-) | intracellular | 4.3.2.2 | Caka_2311 or MetaCyc_GI4D_2353_MONOMER | -
MNXR55568_i: ATP:GMP phosphotransferase | H(+) + GMP(3-) + ATP <-> GDP(2-) + ADP | intracellular | 2.7.4.8 | Caka_2132 or MetaCyc_GI4D_2172_MONOMER | -
MNXR59154_i: polyribonucleotide:phosphate guanylyltransferase | A 3'-phosphopolynucleotide + phosphate <-> GDP(2-) + A 3'-phosphopolynucleotide | intracellular | 2.7.7.8 | Caka_2669 | -
MNXR59152_i: polyribonucleotide:phosphate adenylyltransferase | A 3'-phosphopolynucleotide + phosphate <-> A 3'-phosphopolynucleotide + ADP | intracellular | 2.7.7.8 | Caka_2669 | -
MNXR59150_i: ATP:polynucleotide adenylyltransferase | ATP + A 3'-phosphopolynucleotide <-> diphosphate(3-) + A 3'-phosphopolynucleotide | intracellular | 2.7.7.19, 2.7.7.48, 2.7.7.6 | Caka_0167 or Caka_1665 or Caka_2710 or Caka_2711 | -
MNXR59156_i: GTP:RNA guanylyltransferase (DNA-directed) | A 3'-phosphopolynucleotide + GTP <-> diphosphate(3-) + A 3'-phosphopolynucleotide | intracellular | 2.7.7.48, 2.7.7.6 | Caka_0167 or Caka_1665 or Caka_2710 or Caka_2711 | -
MNXR485_i: ATP diphosphate-lyase (cyclizing; 3',5'-cyclic-AMP-forming) | ATP <-> diphosphate(3-) + 3',5'-cyclic AMP(1-) | intracellular | 4.6.1.1 | Caka_1860 or MetaCyc_GI4D_1200_MONOMER or MetaCyc_GI4D_1524_MONOMER | -
MNXR14582_i: Deoxyadenosine 5'-triphosphate:DNA deoxynucleotidyltransferase (DNA-directed) | diphosphate(3-) + DNA <-> dATP + DNA | intracellular | 2.7.7.7 | Caka_0250 or Caka_0268 or Caka_0927 or Caka_2082 or Caka_2309 or Caka_2426 or Caka_2760 | -
MNXR4645_i: 2'-Deoxyadenosine 5'-triphosphate:oxydized-thioredoxin 2'-oxidoreductase | thioredoxin + ATP <-> thioredoxin disulfide + H2O + dATP | intracellular | 1.17.4.2 | Caka_2348 | -
MNXR55765_i: ATP:dADP phosphotransferase | ATP + dADP <-> dATP + ADP | intracellular | 2.7.4.6 | Caka_1647 or Caka_2210 or MetaCyc_GI4D_1679_MONOMER | -
MNXR59224_i: dATP:pyruvate 2-O-phosphotransferase | pyruvate + dATP <-> H(+) + dADP + phosphoenolpyruvate | intracellular | 2.7.1.40 | Caka_2210 or Caka_1647 | -
MNXR55886_i: 2'-Deoxyadenosine 5'-diphosphate:oxidized-thioredoxin 2'-oxidoreductase | thioredoxin + ADP <-> thioredoxin disulfide + H2O + dADP | intracellular | 1.17.4.1 | Caka_0983 or Caka_1478 or Caka_1479 or MetaCyc_GI4D_992_MONOMER or MetaCyc_GI4D_1507_MONOMER or MetaCyc_GI4D_1508_MONOMER | -
MNXR55198_i: ATP:dAMP phosphotransferase | dADP + ADP <-> ATP + dAMP | intracellular | 2.7.4.11, 2.7.4.3 | Caka_0209 | -
MNXR3879_i: 2'-Deoxyadenosine 5'-monophosphate phosphohydrolase | H2O + dAMP <-> 2'-deoxyadenosine + phosphate | intracellular | 3.1.3.5 | Caka_2409 | -
MNXR4523_i: Deoxyadenosine:orthophosphate ribosyltransferase | adenine + 2-deoxy-alpha-D-ribose 1-phosphate(2-) <-> 2'-deoxyadenosine + phosphate | intracellular | 2.4.2.1, 2.4.2.4 | Caka_3028 | -
MNXR1405_i: ATP:deoxyadenosine 5'-phosphotransferase | H(+) + dAMP + ADP <-> ATP + 2'-deoxyadenosine | intracellular | 2.7.1.74, 2.7.1.76 | Caka_2409 | -
MNXR4647_i: 2'-Deoxyguanosine 5'-triphosphate:oxydized-thioredoxin 2'-oxidoreductase | thioredoxin + GTP <-> thioredoxin disulfide + H2O + dGTP(3-) | intracellular | 1.17.4.2 | Caka_2348 | -
MNXR55762_i: ATP:dGDP phosphotransferase | H(+) + ATP + dGDP <-> dGTP(3-) + ADP | intracellular | 2.7.4.6 | Caka_1647 or Caka_2210 or MetaCyc_GI4D_1679_MONOMER | -
MNXR14583_i: Deoxyguanosine 5'-triphosphate:DNA deoxynucleotidyltransferase (DNA-directed) | diphosphate(3-) + DNA <-> dGTP(3-) + DNA | intracellular | 2.7.7.7 | Caka_0250 or Caka_0268 or Caka_0927 or Caka_2082 or Caka_2309 or Caka_2426 or Caka_2760 | -
MNXR59293_i: dGTP:pyruvate 2-O-phosphotransferase | pyruvate + dGTP(3-) <-> H(+) + dGDP + phosphoenolpyruvate | intracellular | 2.7.1.40 | Caka_2210 or Caka_1647 | -
MNXR2788_i: Xanthosine-5'-phosphate:ammonia ligase (AMP-forming) | 2 H(+) + diphosphate(3-) + GMP(3-) + AMP <-> NH4(+) + 5'-xanthylate(2-) + ATP | intracellular | 6.3.4.1, 6.3.5.2 | Caka_2355 or MetaCyc_GI4D_2397_MONOMER | -
MNXR473_i: Adenine aminohydrolase | H(+) + adenine + H2O <-> NH4(+) + hypoxanthine | intracellular | 3.5.4.2 | Caka_0847 or MetaCyc_GI4D_855_MONOMER | -
MNXR55640_i: IMP:diphosphate phospho-D-ribosyltransferase | hypoxanthine + 5-phosphoribosyl diphosphate <-> diphosphate(3-) + IMP(2-) | intracellular | 2.4.2.8 | Caka_1613 or MetaCyc_GI4D_1644_MONOMER | -
MNXR3100_i: IMP:NAD+ oxidoreductase | H(+) + NADH(2-) + 5'-xanthylate(2-) <-> IMP(2-) + H2O + NAD(+) | intracellular | 1.1.1.205 | Caka_1876 or MetaCyc_GI4D_1915_MONOMER | -
MNXR3904_i: Inosine 5'-triphosphate pyrophosphohydrolase | H2O + ITP(3-) <-> H(+) + diphosphate(3-) + IMP(2-) | intracellular | 3.6.1.-, 3.6.1.19, 3.6.1.8 | Caka_0011 or Caka_3036 | -
MNXR3099_i: IMP 1,2-hydrolase (decyclizing) | IMP(2-) + H2O <-> 5-formamido-1-(5-phospho-D-ribosyl)imidazole-4-carboxamide(2-) | intracellular | 2.1.2.3, 3.5.4.10 | Caka_1289 or MetaCyc_GI4D_1312_MONOMER | -
MNXR588_i: 10-Formyltetrahydrofolate:5'-phosphoribosyl-5-amino-4-imidazolecarboxamide formyltransferase | 10-formyltetrahydrofolate(2-) + 5-amino-1-(5-phospho-D-ribosyl)imidazole-4-carboxamide(2-) <-> 5-formamido-1-(5-phospho-D-ribosyl)imidazole-4-carboxamide(2-) + (6S)-5,6,7,8-tetrahydrofolate | intracellular | 2.1.2.3 | Caka_1289 or Caka_2057 or Caka_3042 or MetaCyc_GI4D_1312_MONOMER | -
MNXR589_i: 5-formaminoimidazole-4-carboxamide-1-beta-D-ribofuranosyl 5'-monophosphate synthetase | ATP + 5-amino-1-(5-phospho-D-ribosyl)imidazole-4-carboxamide(2-) + formate <-> 5-formamido-1-(5-phospho-D-ribosyl)imidazole-4-carboxamide(2-) + ADP + phosphate | intracellular | 6.3.4.- | Caka_1289 | -
MNXR2551_i: 10-Formyltetrahydrofolate:5'-phosphoribosylglycinamide formyltransferase | H(+) + N(2)-formyl-N(1)-(5-phospho-D-ribosyl)glycinamide(2-) + (6S)-5,6,7,8-tetrahydrofolate <-> 10-formyltetrahydrofolate(2-) + N(1)-(5-phospho-D-ribosyl)glycinamide(1-) | intracellular | 2.1.2.2 | Caka_2057 or Caka_3042 or Caka_1289 or MetaCyc_GI4D_2097_MONOMER | -
MNXR4421_i: 5-Phospho-D-ribosylamine:glycine ligase (ADP-forming) | H(+) + N(1)-(5-phospho-D-ribosyl)glycinamide(1-) + ADP + phosphate <-> glycine + ATP + 5-phosphonato-D-ribosylaminium(1-) | intracellular | 6.3.4.13 | Caka_0388 or MetaCyc_GI4D_389_MONOMER | -
MNXR56494_i: 5'-Inosinate phosphoribohydrolase | hypoxanthine + D-ribose 5-phosphate <-> IMP(2-) + H2O | intracellular | 3.2.2.12 | Caka_1613 | -
MNXR56050_i: XMP:pyrophosphate phosphoribosyltransferase | 9H-xanthine + 5-phosphoribosyl diphosphate <-> diphosphate(3-) + 5'-xanthylate(2-) | intracellular | 2.4.2.22, 2.4.2.8 | Caka_1613 | -
MNXR55611_i: GMP:diphosphate 5-phospho-alpha-D-ribosyltransferase | guanine + 5-phosphoribosyl diphosphate <-> diphosphate(3-) + GMP(3-) | intracellular | 2.4.2.22, 2.4.2.7, 2.4.2.8 | Caka_1613 or MetaCyc_GI4D_1644_MONOMER | -
MNXR3882_i: Guanosine 5'-monophosphate phosphohydrolase | guanosine + phosphate <-> GMP(3-) + H2O | intracellular | 3.1.3.1, 3.1.3.2, 3.1.3.25, 3.1.3.31, 3.1.3.5, 3.1.3.6, 3.6.1.11 | Caka_2409 | -
MNXR3897_i: GTP diphosphohydrolase (diphosphate-forming) | H2O + GTP <-> H(+) + diphosphate(3-) + GMP(3-) | intracellular | 3.5.4.25, 3.6.1.19, 3.6.1.55, 3.6.1.8, 3.6.1.9 | Caka_0011 or Caka_3036 | -
MNXR4764_i: ATP:sulfate adenylyltransferase | H(+) + ATP + sulfate <-> diphosphate(3-) + adenosine 5'-phosphosulfate | intracellular | 2.7.7.4 | Caka_0838 or Caka_0839 or MetaCyc_GI4D_847_MONOMER or MetaCyc_GI4D_846_MONOMER | -
MNXR513_i: ATP:adenylylsulfate 3'-phosphotransferase | H(+) + 3'-phosphoadenosine-5'-phosphosulfate + ADP <-> adenosine 5'-phosphosulfate + ATP | intracellular | 2.7.1.25 | Caka_0840 or Caka_0241 or MetaCyc_GI4D_848_MONOMER | -
MNXR3896_i: XTP pyrophosphohydrolase | H(+) + diphosphate(3-) + 5'-xanthylate(2-) <-> XTP(3-) + H2O | intracellular | 3.6.1.-, 3.6.1.19 | Caka_0011 or Caka_3036 | -
MNXR55792_i: 2'-Deoxyinosine-5'-triphosphate pyrophosphohydrolase | dITP + H2O <-> H(+) + diphosphate(3-) + dIMP | intracellular | 3.6.1.-, 3.6.1.19 | Caka_0011 or Caka_3036 | -
MNXR2843_i: GTP diphosphate-lyase (cyclizing; 3',5'-cyclic-GMP-forming) | diphosphate(3-) + 3',5'-cyclic GMP(1-) <-> GTP | intracellular | 4.6.1.1, 4.6.1.2 | Caka_1860 or MetaCyc_GI4D_1200_MONOMER | -
MNXR54984_i: AMP:diphosphate phospho-D-ribosyltransferase | adenine + 5-phosphoribosyl diphosphate <-> diphosphate(3-) + AMP | intracellular | 2.4.2.7, 2.4.2.8 | - | -
MNXR3872_i: Xanthosine 5'-phosphate phosphohydrolase | H2O + 5'-xanthylate(2-) <-> xanthosine + phosphate | intracellular | 3.1.3.5 | Caka_2409 | -
MNXR4528_i: Xanthosine:orthophosphate ribosyltransferase | 9H-xanthine + alpha-D-ribose 1-phosphate(2-) <-> xanthosine + phosphate | intracellular | 2.4.2.-, 2.4.2.1 | Caka_3028 | -
MNXR4526_i: inosine:phosphate alpha-D-ribosyltransferase | hypoxanthine + alpha-D-ribose 1-phosphate(2-) <-> inosine + phosphate | intracellular | 2.4.2.1, 2.4.2.15, 2.4.2.44 | Caka_3028 | -
MNXR55757_i: ATP:GDP phosphotransferase | H(+) + GTP + ADP <-> ATP + GDP(2-) | intracellular | 2.7.4.6, 2.7.4.8 | Caka_1647 or Caka_2210 or MetaCyc_GI4D_1679_MONOMER | -
MNXR55786_i: GTP phosphohydrolase | H(+) + H2O + GTP <-> H(+) + GDP(2-) + phosphate | intracellular | 3.6.1.15, 3.6.1.3, 3.6.1.5, 3.6.5.-, 3.6.5.1, 3.6.5.2, 3.6.5.3, 3.6.5.4, 3.6.5.5, 3.6.5.6, 3.6.5.n1 | MetaCyc_GI4D_1936_MONOMER or MetaCyc_GI4D_3134_MONOMER | -
MNXR55861_i: ATP:D-ribose-5-phosphate diphosphotransferase | H(+) + AMP + 5-phosphoribosyl diphosphate <-> ATP + D-ribose 5-phosphate | intracellular | 2.7.6.1 | Caka_1580 or MetaCyc_GI4D_1611_MONOMER | -
MNXR55844_i: D-Ribose 1,5-phosphomutase | alpha-D-ribose 1-phosphate(2-) <-> D-ribose 5-phosphate | intracellular | 5.4.2.2, 5.4.2.7 | Caka_1909 | -
MNXR515_i: 1-(5'-Phosphoribosyl)-5-amino-4-(N-succinocarboxamide)-imidazole AMP-lyase | (2S)-2-[5-amino-1-(5-O-phosphonato-beta-D-ribosyl)imidazole-4-carboxamido]succinate <-> 5-amino-1-(5-phospho-D-ribosyl)imidazole-4-carboxamide(2-) + fumarate(2-) | intracellular | 4.3.2.2 | Caka_2311 or MetaCyc_GI4D_2353_MONOMER | -
MNXR4425_i: 1-(5-Phosphoribosyl)-5-amino-4-carboxyimidazole:L-aspartate ligase (ADP-forming) | H(+) + (2S)-2-[5-amino-1-(5-O-phosphonato-beta-D-ribosyl)imidazole-4-carboxamido]succinate + ADP + phosphate <-> ATP + L-aspartate(1-) + 5-amino-1-(5-phosphonato-D-ribosyl)imidazole-4-carboxylate | intracellular | 6.3.2.6 | Caka_1147 or MetaCyc_GI4D_1157_MONOMER | -
MNXR591_i: 5-carboxyamino-1-(5-phospho-D-ribosyl)imidazole carboxymutase | 5-amino-1-(5-phosphonato-D-ribosyl)imidazole-4-carboxylate <-> 5-carboxylatoamino-1-(5-O-phosphonato-D-ribosyl)imidazole(3-) | intracellular | 5.4.99.18 | Caka_2015 or MetaCyc_GI4D_2055_MONOMER | -
MNXR883_i: ATP:ADP phosphatransferase | ATP + ADP <-> ATP + ADP | intracellular | 2.4.2.12, 2.7.4.6, 3.6.4.10 | Caka_1647 or Caka_2210 | -
MNXR479_i: ATP:AMP phosphotransferase | AMP + ATP <-> 2 ADP | intracellular | 2.7.4.3 | Caka_0209 or MetaCyc_GI4D_210_MONOMER | -
MNXR55766_i: ATP:IDP phosphotransferase | H(+) + ATP + IDP <-> ITP(3-) + ADP | intracellular | 2.7.4.6 | Caka_1647 | -
MNXR55758_i: ATP:dIDP phosphotransferase | dIDP + ATP <-> dITP + ADP | intracellular | 2.7.4.6 | Caka_1647 | -
MNXR486_i: ATP:adenosine 5'-phosphotransferase | H(+) + AMP + ADP <-> adenosine + ATP | intracellular | 2.7.1.20, 2.7.1.74 | Caka_2409 | -
MNXR3880_i: Adenosine 5'-monophosphate phosphohydrolase | adenosine + phosphate <-> AMP + H2O | intracellular | 3.1.3.1, 3.1.3.2, 3.1.3.31, 3.1.3.5, 3.1.3.6, 3.6.1.11, 3.6.1.5, 3.6.1.9 | Caka_2409 | -
MNXR4522_i: Adenosine:phosphate alpha-D-ribosyltransferase | adenosine + phosphate <-> adenine + alpha-D-ribose 1-phosphate(2-) | intracellular | 2.4.2.1, 2.4.2.28 | Caka_3028 | -
MNXR56080_i: Adenosine ribohydrolase | H2O + adenosine <-> adenine + beta-D-ribose | intracellular | 3.2.2.1, 3.2.2.7, 3.2.2.8 | Caka_3028 | -
MNXR4524_i: guanosine:phosphate alpha-D-ribosyltransferase | guanine + alpha-D-ribose 1-phosphate(2-) <-> guanosine + phosphate | intracellular | 2.4.2.1, 2.4.2.15 | Caka_3028 or MetaCyc_GI4D_3085_MONOMER | -
MNXR892_i: ATP phosphohydrolase | H2O + ATP <-> H(+) + ADP + phosphate | intracellular | 3.6.3.6 | MetaCyc_GI4D_1091_MONOMER or MetaCyc_GI4D_1783_MONOMER or MetaCyc_GI4D_597_MONOMER or MetaCyc_GI4D_783_MONOMER or MetaCyc_GI4D_1038_MONOMER or MetaCyc_GI4D_1239_MONOMER or MetaCyc_GI4D_1665_MONOMER or MetaCyc_GI4D_1731_MONOMER or MetaCyc_GI4D_2234_MONOMER or MetaCyc_GI4D_3040_MONOMER | -

Genes: Caka_2210, Caka_1647, Caka_0202, MetaCyc_GI4D_2250_MONOMER, Caka_1580, MetaCyc_GI4D_1611_MONOMER, Caka_1909, Caka_0983, Caka_1478, Caka_1479, Caka_1296, MetaCyc_GI4D_1319_MONOMER, Caka_0388, MetaCyc_GI4D_389_MONOMER, Caka_2057, Caka_3042, Caka_1289, MetaCyc_GI4D_2097_MONOMER, Caka_2283, MetaCyc_GI4D_2325_MONOMER, MetaCyc_GI4D_1312_MONOMER, Caka_2311, MetaCyc_GI4D_2353_MONOMER, Caka_1147, MetaCyc_GI4D_1157_MONOMER, Caka_2669, Caka_1860, MetaCyc_GI4D_1200_MONOMER, MetaCyc_GI4D_1524_MONOMER, Caka_0167, Caka_1665, Caka_2710, Caka_2711, Caka_2348, Caka_0250, Caka_0268, Caka_0927, Caka_2082, Caka_2309, Caka_2426, Caka_2760, MetaCyc_GI4D_1679_MONOMER, MetaCyc_GI4D_992_MONOMER, MetaCyc_GI4D_1507_MONOMER, MetaCyc_GI4D_1508_MONOMER, Caka_0209, MetaCyc_GI4D_210_MONOMER, Caka_1877, MetaCyc_GI4D_1916_MONOMER, Caka_2409, Caka_0212, MetaCyc_GI4D_213_MONOMER, Caka_3028, Caka_0847, MetaCyc_GI4D_855_MONOMER, Caka_1876, MetaCyc_GI4D_1915_MONOMER, Caka_2355, MetaCyc_GI4D_2397_MONOMER, MetaCyc_GI4D_1752_MONOMER, Caka_1613, MetaCyc_GI4D_1644_MONOMER, Caka_2132, MetaCyc_GI4D_2172_MONOMER, Caka_2154, Caka_2155, Caka_2156, MetaCyc_GI4D_2194_MONOMER, MetaCyc_GI4D_2195_MONOMER, MetaCyc_GI4D_2196_MONOMER, MetaCyc_GI4D_3085_MONOMER, Caka_0838, Caka_0839, MetaCyc_GI4D_847_MONOMER, MetaCyc_GI4D_846_MONOMER, Caka_0840, Caka_0241, MetaCyc_GI4D_848_MONOMER, Caka_0148, MetaCyc_GI4D_145_MONOMER, MetaCyc_GI4D_148_MONOMER, Caka_0011, Caka_3036, Caka_1760, MetaCyc_GI4D_1793_MONOMER, Caka_2016, MetaCyc_GI4D_2056_MONOMER, Caka_2015, MetaCyc_GI4D_2055_MONOMER, MetaCyc_GI4D_1091_MONOMER, MetaCyc_GI4D_1783_MONOMER, MetaCyc_GI4D_597_MONOMER, MetaCyc_GI4D_783_MONOMER, MetaCyc_GI4D_1038_MONOMER, MetaCyc_GI4D_1239_MONOMER, MetaCyc_GI4D_1665_MONOMER, MetaCyc_GI4D_1731_MONOMER, MetaCyc_GI4D_2234_MONOMER, MetaCyc_GI4D_3040_MONOMER, MetaCyc_GI4D_1936_MONOMER, MetaCyc_GI4D_3134_MONOMER, MetaCyc_GI4D_3099_MONOMER